Path2Models BMID000000142658: genome-scale metabolic model of Rhodanobacter sp. 2APBS1
Generated automatically from KEGG and MetaCyc with the SuBliMinaL Toolbox for the Path2Models project (PMID 24180668). The file also holds 1060 placeholder transport steps without genes, one for each metabolite, which are not listed.

The model has 1007 reactions, 2062 metabolites and 585 genes. Metabolites by compartment: intracellular 1015, extracellular 1014, biomass 33.
The model assigns no subsystems; reactions are grouped by the KEGG pathway of their KEGG reaction, so a group may be only a fragment of its pathway. Arrows are two-way because the pipeline did not curate directions.

Subsystems (reactions, genes):
- Purine metabolism: 80, 60
- Pyrimidine metabolism: 51, 45
- Arginine and proline metabolism: 42, 30
- Glycolysis / Gluconeogenesis: 38, 36
- Pyruvate metabolism: 34, 44
- Cysteine and methionine metabolism: 32, 28
- Phenylalanine, tyrosine and tryptophan biosynthesis: 30, 22
- Fatty acid biosynthesis: 29, 18
- Fatty acid degradation: 29, 12
- Valine, leucine and isoleucine degradation: 28, 26
- Alanine, aspartate and glutamate metabolism: 28, 28
- Carbon fixation pathways in prokaryotes: 27, 48
- Porphyrin and chlorophyll metabolism: 27, 20
- Glycine, serine and threonine metabolism: 26, 28
- Folate biosynthesis: 26, 16
- Citrate cycle (TCA cycle): 25, 30
- Amino sugar and nucleotide sugar metabolism: 25, 26
- One carbon pool by folate: 24, 14
- Valine, leucine and isoleucine biosynthesis: 24, 14
- Aminoacyl-tRNA biosynthesis: 24, 25
- Glycerophospholipid metabolism: 23, 15
- Methane metabolism: 22, 27
- Pentose phosphate pathway: 22, 22
- Butanoate metabolism: 21, 32
- Fatty acid elongation: 20, 8
- Carbon fixation in photosynthetic organisms: 19, 17
- Galactose metabolism: 19, 14
- Reactions with no subsystem: 19, 36
- Glyoxylate and dicarboxylate metabolism: 19, 21
- Tryptophan metabolism: 19, 18
- Ubiquinone and other terpenoid-quinone biosynthesis: 19, 13
- Nitrogen metabolism: 19, 21
- Pantothenate and CoA biosynthesis: 19, 17
- Nicotinate and nicotinamide metabolism: 19, 15
- Starch and sucrose metabolism: 18, 18
- Terpenoid backbone biosynthesis: 18, 15
- Glutathione metabolism: 16, 25
- Lysine biosynthesis: 15, 14
- Biotin metabolism: 15, 16
- Propanoate metabolism: 14, 19
- Peptidoglycan biosynthesis: 14, 10
- Histidine metabolism: 14, 14
- Phenylalanine metabolism: 14, 11
- Lipopolysaccharide biosynthesis: 13, 13
- Biosynthesis of unsaturated fatty acids: 11, 14
- Sulfur metabolism: 10, 11
- Cyanoamino acid metabolism: 10, 10
- Glycerolipid metabolism: 9, 8
- Riboflavin metabolism: 9, 5
- Vitamin B6 metabolism: 9, 5
- Fructose and mannose metabolism: 8, 7
- Lysine degradation: 8, 11
- Geraniol degradation: 8, 3
- beta-Alanine metabolism: 8, 8
- Chlorocyclohexane and chlorobenzene degradation: 8, 4
- Chloroalkane and chloroalkene degradation: 8, 7
- Tyrosine metabolism: 7, 8
- Selenocompound metabolism: 7, 9
- Streptomycin biosynthesis: 7, 11
- Benzoate degradation: 6, 8
- Aminobenzoate degradation: 6, 6
- Taurine and hypotaurine metabolism: 6, 10
- Lipoic acid metabolism: 6, 4
- D-Glutamine and D-glutamate metabolism: 5, 7
- C5-Branched dibasic acid metabolism: 5, 7
- Styrene degradation: 5, 5
- Ether lipid metabolism: 5, 2
- Thiamine metabolism: 5, 4
- Inositol phosphate metabolism: 4, 2
- Pentose and glucuronate interconversions: 4, 5
- Ascorbate and aldarate metabolism: 4, 4
- Synthesis and degradation of ketone bodies: 4, 5
- Polyketide sugar unit biosynthesis: 4, 5
- Arachidonic acid metabolism: 4, 3
- Dioxin degradation: 4, 1
- Toluene degradation: 4, 3
- Glucosinolate biosynthesis: 3, 4
- Tropane, piperidine and pyridine alkaloid biosynthesis: 3, 4
- Sphingolipid metabolism: 3, 2
- Limonene and pinene degradation: 3, 3
- Carotenoid biosynthesis: 3, 1
- Isoquinoline alkaloid biosynthesis: 2, 3
- Fluorobenzoate degradation: 2, 1
- Phosphonate and phosphinate metabolism: 2, 2
- D-Alanine metabolism: 2, 2
- alpha-Linolenic acid metabolism: 2, 1
- Xylene degradation: 2, 2
- Naphthalene degradation: 2, 2
- Caprolactam degradation: 2, 1
- Glycosphingolipid biosynthesis - ganglio series: 2, 1
- Retinol metabolism: 2, 2
- Glycosaminoglycan degradation: 2, 1
- Novobiocin biosynthesis: 1, 3
- Benzoxazinoid biosynthesis: 1, 1
- Butirosin and neomycin biosynthesis: 1, 2
- Biosynthesis of vancomycin group antibiotics: 1, 2
- Tetracycline biosynthesis: 1, 4
- Aflatoxin biosynthesis: 1, 4
- Linoleic acid metabolism: 1, 1
- Zeatin biosynthesis: 1, 1
- N-Glycan biosynthesis: 1, 1
- Ethylbenzene degradation: 1, 1
- Phenylpropanoid biosynthesis: 1, 1
- Penicillin and cephalosporin biosynthesis: 1, 1
- Biosynthesis of ansamycins: 1, 2

Biomass reaction BIOMASS_REACTION: glycine + L-tyrosine zwitterion + L-aspartate(1-) + L-lysinium(1+) + L-threonine zwitterion + L-isoleucine zwitterion + L-leucine zwitterion + L-valine zwitterion + L-argininium(1+) + L-asparagine zwitterion + glutamate(1-) + L-glutamine zwitterion + L-proline + L-histidine zwitterion + L-alanine zwitterion + L-serine + L-cysteine zwitterion + L-methionine zwitterion + L-phenylalanine + L-tryptophan zwitterion + AMP + GMP(3-) + CMP + UMP(2-) + dAMP + dGMP(2-) + dCMP(2-) + dTMP + glycogen + ATP => ADP + phosphate + biomass